Tyrosine metabolism in Staphylococcus epidermidis NIH06004
Subsystem of AGORA2 Staphylococcus epidermidis NIH06004, a genome-scale metabolic model of Staphylococcus epidermidis NIH06004, version 2.01. It holds 7 reactions and 15 genes.

1. 3, 4-Dihydroxyphenylethyleneglycol:NAD+ Oxidoreductase, EC 1.1.1.1
   3,4-Dihydroxymandelaldehyde + H+ + NADH <-> 3,4-Dihydroxyphenylethyleneglycol + NAD+  (cytosol)
   Genes: WP_001832329.1 or WP_001829310.1 or HMPREF1389_RS04885 or HMPREF1389_RS05480

2. 2-oxo-hept-3-ene-1,7-dioate hydratase, EC 4.2.1.-
   2-Oxohept-3-ene-1,7-dioate + H2O -> 2,4-Dihydroxyhept-2-enedioate  (cytosol)
   Genes: HMPREF1389_RS08340

3. prephenate dehydrogenase, EC 1.3.1.12
   NAD+ + Prephenate -> 3-(4-hydroxyphenyl)pyruvate + CO2 + NADH  (cytosol)
   Genes: 1155134.3.1686_15.peg

4. 4-Hydroxyphenylpyruvate:oxygen oxidoreductase (decarboxylating)
   2 3-(4-hydroxyphenyl)pyruvate + O2 -> 2 4-hydroxyphenylacetate + 2 CO2  (cytosol)
   Genes: EQW00_RS02175

5. Tyrosine Transaminase, EC 2.6.1.1, 2.6.1.5, 2.6.1.57, 2.6.1.9
   2-Oxoglutarate + L-tyrosine <-> 3-(4-hydroxyphenyl)pyruvate + L-glutamate  (cytosol)
   Genes: 1155134.3.2158_21.peg

6. PrephenateNADP+ oxidoreductase(decarboxylating), EC 1.3.1.13
   NADP+ + Prephenate -> 3-(4-hydroxyphenyl)pyruvate + CO2 + NADPH  (cytosol)
   Genes: HMPREF1389_RS04190 or EQW00_RS07430

7. ATP:[protein]-L-tyrosine O-phosphotransferase (receptor-type)
   ATP + H+ + Protein tyrosine <-> Protein Tyrosine Phosphate + ADP  (cytosol)
   Genes: WP_002505033.1 or WP_002457064.1 or WP_001830698.1 or WP_002457915.1 or EQW00_RS07650